Vitamins and Cofactor Biosynthesis in an organism or community that the file does not name
Subsystem of SRR9205686.asm1 (Gibbons-Lab/2021_microbiome_course_data), a genome-scale metabolic model of an organism or community that the file does not name. It holds 5 reactions and 3 genes.
The model file names no subsystems; reactions are grouped by the subsystem or pathway that their identifiers have in BiGG, VMH, KEGG or MetaCyc, so a group may be only a fragment of its pathway.

- 4-Amino-5-hydroxymethyl-2-methylpyrimidine + CTP → 4-Amino-2-methyl-5-phosphomethylpyrimidine + CDP + H+ in the cytosol. Hydroxymethylpyrimidine kinase (CTP), encoded by k141_9_65. MetaNetX MNXR143165.
- 4-Amino-5-hydroxymethyl-2-methylpyrimidine + UTP → 4-Amino-2-methyl-5-phosphomethylpyrimidine + H+ + UDP in the cytosol. Hydroxymethylpyrimidine kinase (UTP), encoded by k141_9_65. MetaNetX MNXR143166.
- 4-Amino-5-hydroxymethyl-2-methylpyrimidine + GTP → 4-Amino-2-methyl-5-phosphomethylpyrimidine + GDP + H+ in the cytosol. Hydroxymethylpyrimidine kinase (GTP), encoded by k141_9_65. MetaNetX MNXR143167.
- Flavin adenine dinucleotide reduced + H+ + 5,10-Methylenetetrahydrofolate → 5-Methyltetrahydrofolate + Flavin adenine dinucleotide oxidized in the cytosol. 5,10-methylenetetrahydrofolate reductase (FADH2) (EC 1.7.99.5), encoded by k141_22_90. MetaNetX MNXR101753.
- D-4'-Phosphopantothenate + CTP + L-Cysteine → N-((R)-4-Phosphopantothenoyl)-L-cysteine + CDP + H+ + Phosphate in the cytosol. Phosphopantothenate-cysteine ligase (EC 6.3.2.5), encoded by k141_55_20. MetaNetX MNXR103118.

Genes: k141_9_65, k141_22_90, k141_55_20